1206733.4 (emmamglass/ProbioticsAndWomensHealth): Pentose and glucuronate interconversions
Organism: Nocardia niigatensis NBRC 100131
6 reactions and 10 genes.
The model file names no subsystems; reactions are grouped by the subsystem or pathway that their identifiers have in BiGG, VMH, KEGG or MetaCyc, so a group may be only a fragment of its pathway.
Identifiers like lne:FZC33_08955 are KEGG genes, often of other species, which seem to stand in for this genome's matching genes.

1. 2-Dehydro-3-deoxy-D-gluconate:NAD+ 5-oxidoreductase (rxn01124_c), EC 1.1.1.125, 1.1.1.127
   NAD + 2-keto-3-deoxygluconate <=> 2,5-Diketo-3-deoxy-D-gluconate + NADH + H+  (cytosol)
   Genes: lne:FZC33_08955 or siw:GH266_14560

2. 2,5-dioxopentanoate:NADP+ 5-oxidoreductase (rxn00196_c), EC 1.2.1.26, 1.2.1.3
   2,5-Dioxopentanoate + H2O + NADP <=> NADPH + 2-Oxoglutarate + 2 H+  (cytosol)
   Genes: nsl:BOX37_21990 or cgd:CR3_4330 or nsr:NS506_07308 or nsr:NS506_00422

3. GALU (rxn38117_c), EC 2.7.7.9
   Glucose-1-phosphate + UTP <=> PPi + UDP-glucose  (cytosol)
   Genes: nsr:NS506_03374

4. D-arabinitol:NADP+ oxidoreductase (rxn15661_c), EC 1.1.1.287
   D-Lyxitol + NADP <=> alpha-D-Ribulose + NADPH + H+  (cytosol)
   Genes: iag:Igag_0313

5. D-arabinitol:NADP+ oxidoreductase (rxn04941_c), EC 1.1.1.287
   NADP + D-Lyxitol <=> NADPH + H+ + D-Lyxulose  (cytosol)
   Genes: iag:Igag_0313

6. Xylulokinase (rxn32122_c), EC 2.7.1.17
   D-Lyxulose + ATP <=> D-Xylulose5-phosphate + ADP + H+  (cytosol)
   Genes: nsr:NS506_06817 or nsr:NS506_06819

Genes: lne:FZC33_08955, siw:GH266_14560, nsl:BOX37_21990, cgd:CR3_4330, nsr:NS506_07308, nsr:NS506_00422, nsr:NS506_03374, nsr:NS506_06817, nsr:NS506_06819, iag:Igag_0313